AGORA2 Acinetobacter sp ATCC 27244: Pyruvate metabolism
Organism: Acinetobacter sp ATCC 27244
10 reactions and 19 genes.

reaction | equation | compartment | EC | gene rule | PMID
aldehyde dehydrogenase (aminoacetaldehyde, nad[c]) | Aminoacetaldehyde + Water + Nicotinamide adenine dinucleotide <=> Glycine + 2 proton + Nicotinamide adenine dinucleotide - reduced | cytosol | 1.2.1.3 | HMPREF0023_RS00250 or HMPREF0023_RS07200 or HMPREF0023_RS04940 or HMPREF0023_RS04945 or HMPREF0023_RS09855 | -
Acetyl-CoA:carbon-dioxide ligase (ADP-forming) | Acetyl-CoA + Carboxybiotin-carboxyl-carrier protein => Holocarboxylase (biotin covalent bound to Lys residue of apoC) + Malonyl-CoA | cytosol | 6.4.1.2 | HMPREF0023_RS13580 and HMPREF0023_RS11315 | -
acetate kinase | Acetate + ATP <=> Acetyl phosphate + ADP | cytosol | 2.7.2.1 | HMPREF0023_RS03820 | -
phosphotransacetylase | Acetyl-CoA + hydrogenphosphate <=> Acetyl phosphate + Coenzyme A | cytosol | 2.3.1.8 | HMPREF0023_RS03815 | -
2-Oxogluterate synthase | Carbon dioxide + Nicotinamide adenine dinucleotide - reduced + Succinyl-CoA => 2-Oxoglutarate + Coenzyme A + Nicotinamide adenine dinucleotide | cytosol | 1.2.4.2, 1.8.1.4, 2.3.1.61 | HMPREF0023_RS06830 or HMPREF0023_RS06820 or HMPREF0023_RS06825 | -
alcohol dehydrogenase (glycerol) | D-Glyceraldehyde + proton + Nicotinamide adenine dinucleotide - reduced <=> Glycerol + Nicotinamide adenine dinucleotide | cytosol | 1.1.1.1 | HMPREF0023_RS10675 or HMPREF0023_RS06920 or HMPREF0023_RS06110 | -
Malic Enzyme (NADP) | L-malate + Nicotinamide adenine dinucleotide phosphate => Carbon dioxide + Nicotinamide adenine dinucleotide phosphate - reduced + Pyruvate | cytosol | 1.1.1.40 | HMPREF0023_RS01325 | -
phosphoenolpyruvate carboxylase | Carbon dioxide + Water + Phosphoenolpyruvate => proton + Oxaloacetate + hydrogenphosphate | cytosol | 4.1.1.31 | HMPREF0023_RS10610 | -
Hydroxyacylglutathione Hydrolase | Water + (R)-S-lactoylglutathionate(1-) => Reduced glutathione + proton + D-lactate | cytosol | 3.1.2.6 | HMPREF0023_RS01355 | -
Lactoylglutathione Lyase | Reduced glutathione + methylglyoxal => (R)-S-lactoylglutathionate(1-) | cytosol | 4.4.1.5 | HMPREF0023_RS09765 | -

Genes: HMPREF0023_RS00250, HMPREF0023_RS07200, HMPREF0023_RS04940, HMPREF0023_RS04945, HMPREF0023_RS09855, HMPREF0023_RS13580, HMPREF0023_RS11315, HMPREF0023_RS03820, HMPREF0023_RS06830, HMPREF0023_RS06820, HMPREF0023_RS06825, HMPREF0023_RS10675, HMPREF0023_RS06920, HMPREF0023_RS06110, HMPREF0023_RS01355, HMPREF0023_RS09765, HMPREF0023_RS01325, HMPREF0023_RS10610, HMPREF0023_RS03815